One subsystem of AGORA2 Salmonella enterica subsp enterica serovar Enteritidis str 18569, a genome-scale metabolic model of Salmonella enterica subsp enterica serovar Enteritidis str 18569, version 2.01: 24 reactions and 20 genes.

1. oxidoreductase, EC 1.14.13.-
   2-Octaprenyl-3-methyl-6-methoxy-1,4-benzoquinone + Nicotinamide adenine dinucleotide phosphate - reduced + O2 -> Water + Nicotinamide adenine dinucleotide phosphate + 2-Octaprenyl-3-methyl-5-hydroxy-6-methoxy-1,4-benzoquinone  (cytosol)
   Genes: 696867.3.3372_16.peg

2. 3-demethylubiquinone-9 3-o-methyltransferase, EC 2.1.1.64
   S-Adenosyl-L-methionine + 2-Octaprenyl-3-methyl-5-hydroxy-6-methoxy-1,4-benzoquinone <-> S-Adenosyl-L-homocysteine + Ubiquinone-8  (cytosol)
   Genes: 696867.3.2954_11.peg or 696867.3.2954_11.peg or 696867.3.3478_11.peg or 696867.3.3478_11.peg

3. S-adenosylmethione:2-demthylmenaquinone methyltransferase (menaquinone 8)
   2-Demethylmenaquinone 8 + S-Adenosyl-L-methionine <-> S-Adenosyl-L-homocysteine + proton + Menaquinone 8  (cytosol)
   Genes: 696867.3.1019.peg

4. S-adenosylmethione:2-demthylmenaquinole methyltransferase (menaquinone 8), EC 2.1.1.163
   2-Demethylmenaquinol 8 + S-Adenosyl-L-methionine -> S-Adenosyl-L-homocysteine + proton + Menaquinol 8  (cytosol)

5. Chorismate pyruvate lyase, EC 4.1.3.40
   chorismate -> 4-hydroxybenzoate + Pyruvate  (cytosol)
   Genes: 696867.3.4711_1.peg

6. Hydroxybenzoate octaprenyltransferase, EC 2.5.1.39
   4-hydroxybenzoate + all-trans-Octaprenyl diphosphate -> 3-Octaprenyl-4-hydroxybenzoate + Diphosphate  (cytosol)
   Genes: 696867.3.4710_4.peg

7. Octaprenyl-hydroxybenzoate decarboxylase, EC 4.1.1.-
   3-Octaprenyl-4-hydroxybenzoate + proton -> 2-Octaprenylphenol + Carbon dioxide  (cytosol)
   Genes: 696867.3.1027_6.peg

8. R04987, EC 1.14.13.-
   2-Octaprenylphenol + proton + Nicotinamide adenine dinucleotide phosphate - reduced + O2 -> 2-Octaprenyl-6-hydroxyphenol + Water + Nicotinamide adenine dinucleotide phosphate  (cytosol)
   Genes: 696867.3.3248.peg

9. 2-octaprenyl-6-hydroxyphenol methylase, EC 2.1.1.222, 2.1.1.64
   2-Octaprenyl-6-hydroxyphenol + S-Adenosyl-L-methionine -> 2-Octaprenyl-6-methoxyphenol + S-Adenosyl-L-homocysteine + proton  (cytosol)
   Genes: 696867.3.2954_11.peg or 696867.3.2954_11.peg or 696867.3.3478_11.peg or 696867.3.3478_11.peg

10. 2-octaprenyl-6-methoxyphenol hydroxylase, EC 1.14.13.-
   2-Octaprenyl-6-methoxyphenol + O2 -> 2-Octaprenyl-6-methoxy-1,4-benzoquinone + Water  (cytosol)
   Genes: 696867.3.3370.peg

11. 2-octaprenyl-6-methoxyphenol hydroxylase (anaerobic), EC 1.14.13.-
   2-Octaprenyl-6-methoxyphenol + 2 ATP + 3 Water + Nicotinamide adenine dinucleotide -> 2-Octaprenyl-6-methoxy-1,4-benzoquinol + 2 ADP + 3 proton + Nicotinamide adenine dinucleotide - reduced + 2 hydrogenphosphate  (cytosol)

12. 2-Octaprenyl-6-methoxy-benzoquinol methylase, EC 2.1.1.201
   2-Octaprenyl-6-methoxy-1,4-benzoquinol + S-Adenosyl-L-methionine -> 2-Octaprenyl-3-methyl-6-methoxy- 1,4-benzoquinol + S-Adenosyl-L-homocysteine + proton  (cytosol)

13. 2-Octaprenyl-3-methyl-6-methoxy-1,4-benzoquinol hydroxylase (anaerobic), EC 1.14.13.-
   2-Octaprenyl-3-methyl-6-methoxy- 1,4-benzoquinol + 2 ATP + 3 Water + Nicotinamide adenine dinucleotide -> 2-Octaprenyl-3-methyl-5-hydroxy-6-methoxy-1,4-benzoquinol + 2 ADP + 3 proton + Nicotinamide adenine dinucleotide - reduced + 2 hydrogenphosphate  (cytosol)

14. 3-Dimethylubiquinonol 3-methyltransferase, EC 2.1.1.64
   2-Octaprenyl-3-methyl-5-hydroxy-6-methoxy-1,4-benzoquinol + S-Adenosyl-L-methionine -> S-Adenosyl-L-homocysteine + proton + Ubiquinol-8  (cytosol)

15. 2-Octaprenylphenol hydroxylase (anaerobic)
   2-Octaprenylphenol + 2 ATP + 3 Water + Nicotinamide adenine dinucleotide -> 2-Octaprenyl-6-hydroxyphenol + 2 ADP + 3 proton + Nicotinamide adenine dinucleotide - reduced + 2 hydrogenphosphate  (cytosol)

16. isochorismate synthase, EC 5.4.99.6
   chorismate <-> Isochorismate  (cytosol)
   Genes: 696867.3.1714.peg

17. 2-succinyl-5-enolpyruvyl-6-hydroxy-3-cyclohexene-1-carboxylic-acid synthase, EC 2.2.1.9
   2-Oxoglutarate + proton + Isochorismate -> 2-Succinyl-5-enolpyruvyl-6-hydroxy-3-cyclohexene-1-carboxylate + Carbon dioxide  (cytosol)
   Genes: 696867.3.1715.peg

18. 2-succinyl-6-hydroxy-2,4-cyclohexadiene-1-carboxylate synthase, EC 4.2.99.20
   2-Succinyl-5-enolpyruvyl-6-hydroxy-3-cyclohexene-1-carboxylate -> 2-Succinyl-6-hydroxy-2,4-cyclohexadiene-1-carboxylate + Pyruvate  (cytosol)
   Genes: 696867.3.1716.peg or 696867.3.1717.peg

19. O-succinylbenzoate-CoA synthase, EC 4.2.1.-
   2-Succinyl-6-hydroxy-2,4-cyclohexadiene-1-carboxylate -> Water + o-Succinylbenzoate  (cytosol)
   Genes: 696867.3.1719.peg

20. o-succinylbenzoate-CoA ligase, EC 6.2.1.26
   ATP + Coenzyme A + o-Succinylbenzoate -> AMP + Diphosphate + O-Succinylbenzoyl-CoA  (cytosol)
   Genes: 696867.3.1720.peg

21. 1,4-dihydroxy-2-naphthoyl-CoA synthase
   proton + O-Succinylbenzoyl-CoA -> 1,4-Dihydroxy-2-naphthoyl-CoA + Water  (cytosol)
   Genes: SEE18569_RS07095 or SEE18569_RS03570

22. 1,4-dihydroxy-2-naphthoyl-CoA hydrolase
   1,4-Dihydroxy-2-naphthoyl-CoA + Water -> Coenzyme A + 1,4-Dihydroxy-2-naphthoate + proton  (cytosol)
   Genes: 696867.3.385.peg

23. 1,4-dihydroxy-2-naphthoate octaprenyltransferase
   1,4-Dihydroxy-2-naphthoate + all-trans-Octaprenyl diphosphate -> 2-Demethylmenaquinone 8 + Carbon dioxide + proton + Diphosphate  (cytosol)
   Genes: 696867.3.2117.peg

24. naphthoate synthase, EC 4.1.3.36
   O-Succinylbenzoyl-CoA -> Coenzyme A + 1,4-Dihydroxy-2-naphthoate  (cytosol)
   Genes: 696867.3.1718.peg

Subsystem: Ubiquinone and other terpenoid-quinone biosynthesis